Polaromonas_sp._JS666_SEED_model (yw595/SEED): Tryptophan synthesis
Organism: Polaromonas sp. JS666
9 reactions and 8 genes.

- L-Glutamine + Chorismate → Pyruvate + L-Glutamate + H+ + Anthranilate in the cytosol. Chorismate pyruvate-lyase (amino-accepting) (EC 4.1.3.27), encoded by peg.1059 and peg.1061.
- Anthranilate + PRPP → PPi + N-5-phosphoribosyl-anthranilate in the cytosol. N-(5-Phospho-D-ribosyl)anthranilate:pyrophosphate (EC 2.4.2.18), encoded by peg.1056.
- N-5-phosphoribosyl-anthranilate ⇌ 1-(2-carboxyphenylamino)-1-deoxyribulose 5-phosphate in the cytosol. N-(5-Phospho-beta-D-ribosyl)anthranilate ketol-isomerase (EC 5.3.1.24), encoded by peg.5157.
- H+ + 1-(2-carboxyphenylamino)-1-deoxyribulose 5-phosphate → H2O + CO2 + Indoleglycerol phosphate in the cytosol. 1-(2-Carboxyphenylamino)-1-deoxy-D-ribulose-5-phosphate (EC 4.1.1.48), encoded by peg.1055.
- Indoleglycerol phosphate ⇌ Glyceraldehyde3-phosphate + indol in the cytosol. (1S,2R)-1-C-(indol-3-yl)glycerol 3-phosphate (EC 4.2.1.20), encoded by peg.5155 and peg.5156.
- L-Serine + Indoleglycerol phosphate ⇌ H2O + L-Tryptophan + Glyceraldehyde3-phosphate in the cytosol. L-Serine hydro-lyase (adding indoleglycerol-phosphate) (EC 4.2.1.20), encoded by peg.5155 and peg.5156.
- L-Serine + indol ⇌ H2O + L-Tryptophan in the cytosol. L-Serine hydro-lyase (adding indoleglycerol-phosphate) (EC 4.2.1.122, 4.2.1.20), encoded by peg.5155 and peg.5156.
- phosphoribosylformiminoaicar-phosphate ⇌ phosphoribulosylformimino-AICAR-phosphate in the cytosol. N-(5'-Phospho-D-ribosylformimino)-5-amino-1- (EC 5.3.1.16), encoded by peg.3126.
- NH3 + Chorismate → H2O + Pyruvate + H+ + Anthranilate in the cytosol. Chorismate pyruvate-lyase (amino-accepting) (EC 4.1.3.27), encoded by peg.1059 and peg.1061.

Genes: peg.1059, peg.1061, peg.3126, peg.5155, peg.5156, peg.5157, peg.1055, peg.1056